terpenoid backbone biosynthesis, MEP/DOXP pathway in an organism or community that the file does not name
Subsystem of Model Exported from COBRA Toolbox (emilpaulitz/PCM), a genome-scale metabolic model of an organism or community that the file does not name. It holds 9 reactions and 5 genes.

reaction | equation | compartment | EC | gene rule | PMID
dimethylallyltranstransferase_d0 | [PR0101] Isopentenyl_diphosphate + Dimethylallyl_diphosphate + 0.44804 prot_standard → Diphosphate, Pyrophosphate + Geranyl_diphosphate | chloroplast | 2.5.1.1 | - | -
2-C-methyl-D-erythritol_4-phosphate_cytidylyltransferase (reversible) | Diphosphate, Pyrophosphate + 4-Cytidine_5-diphospho-2-C-methyl-D-erythritol + 0.286218 prot_G00568 → H+, proton + 2-C-Methyl-D-erythritol_4-phosphate + Cytidine triphosphate | chloroplast | 2.7.7.60 | ATBur_0_2G11340 | -
1-deoxy-D-xylulose-5-phosphate_isomeroreductase (reversible) | NADPH + H+, proton + 1-Deoxy-D-xylulose_5-phosphate + 2.72784 prot_G01488 → NADP+ + 2-C-Methyl-D-erythritol_4-phosphate | chloroplast | 1.1.1.267 | ATBur_0_5G61450 | -
1-deoxy-D-xylulose-5-phosphate_isomeroreductase | NADP+ + 2-C-Methyl-D-erythritol_4-phosphate + 2.72784 prot_G01488 → NADPH + H+, proton + 1-Deoxy-D-xylulose_5-phosphate | chloroplast | 1.1.1.267 | ATBur_0_5G61450 | -
1-deoxy-D-xylulose-5-phosphate_synthase | Pyruvate + H+, proton + Glyceraldehyde 3-phosphate + 31.6012 prot_G00803 → 1-Deoxy-D-xylulose_5-phosphate + CO2, carbon dioxide | chloroplast | 2.2.1.7 | ATBur_0_3G30770 | -
1-deoxy-D-xylulose-5-phosphate_synthase | Pyruvate + H+, proton + Glyceraldehyde 3-phosphate + 33.4733 prot_G01008 → 1-Deoxy-D-xylulose_5-phosphate + CO2, carbon dioxide | chloroplast | 2.2.1.7 | ATBur_0_4G22910 | -
(E)-4-hydroxy-3-methylbut-2-enyl-diphosphate synthase | H+, proton + 2 Reduced ferredoxin + 2-C-Methyl-D-erythritol 2 4-cyclodiphosphate + 0.44804 prot_standard → H2O, water + 2 Oxidized ferredoxin + [PR0101] 1-Hydroxy-2-methyl-2-butenyl_4-diphosphate | chloroplast | 1.17.7.1 | - | -
2-C-methyl-D-erythritol 4-phosphate cytidylyltransferase | H+, proton + 2-C-Methyl-D-erythritol_4-phosphate + Cytidine triphosphate + 0.286218 prot_G00568 → Diphosphate, Pyrophosphate + 4-Cytidine_5-diphospho-2-C-methyl-D-erythritol | chloroplast | 2.7.7.60 | ATBur_0_2G11340 | -
CDP-ME_kinase | Adenosine 5-triphosphate + 4-Cytidine_5-diphospho-2-C-methyl-D-erythritol + 0.487235 prot_G00432 → Adenosine 5-diphosphate + H+, proton + 2-Phospho-4-cytidine_5-diphospho-2-C-methyl-D-erythritol | chloroplast | 2.7.1.148 | ATBur_0_2G26100 | -

Genes: ATBur_0_2G26100, ATBur_0_5G61450, ATBur_0_3G30770, ATBur_0_4G22910, ATBur_0_2G11340